One subsystem of AGORA 1.03 Sutterella parvirubra YIT 11816, a genome-scale metabolic model of Sutterella parvirubra YIT 11816: 7 reactions and 2 genes.

1. Cobinamide adenyltransferase, EC 2.5.1.17
   ATP + Cobinamide + proton ⇌ Adenosyl cobinamide + triphosphate(5-)  (cytosol)
   Genes: unknown gene

2. Adenosyl cobinamide kinase, EC 2.7.1.156
   Adenosyl cobinamide + ATP → Adenosyl cobinamide phosphate + ADP + proton  (cytosol)
   Genes: unknown gene

3. Adenosyl cobinamide phosphate guanyltransferase, EC 2.7.7.62
   Adenosyl cobinamide phosphate + GTP + proton → Adenosine-GDP-cobinamide + Diphosphate  (cytosol)
   Genes: unknown gene

4. Adenosylcobalamin 5-phosphate synthase, EC 2.7.8.26
   Adenosine-GDP-cobinamide + N1-(alpha-D-ribosyl)-5,6-dimethylbenzimidazole → Adenosylcobalamin + GMP + proton  (cytosol)
   Genes: unknown gene

5. Oxygen Independent coproporphyrinogen-III oxidase, EC 1.3.98.3, 1.3.99.22
   2 S-Adenosyl-L-methionine + Coproporphyrinogen III → 2 carbon dioxide + 2 5-Deoxyadenosine + 2 L-methionine + Protoporphyrinogen IX  (cytosol)
   Genes: g.27712.CDS.897

6. protoporphyrinogen oxidase (anaerobic), EC 1.3.3.4
   3 Fumarate + Protoporphyrinogen IX → Protoporphyrin + 3 Succinate  (cytosol)
   Genes: g.27712.CDS.298

7. alpha-ribazole 5-phosphate phosphatase, EC 3.1.3.73
   N1-(5-Phospho-alpha-D-ribosyl)-5,6-dimethylbenzimidazole + Water → hydrogenphosphate + N1-(alpha-D-ribosyl)-5,6-dimethylbenzimidazole  (cytosol)
   Genes: unknown gene

Subsystem: Vitamin B12 metabolism